Pseudomonas putida KT2440 (brsynth/rptools): seed:Glutamine, Glutamate, Aspartate and Asparagine Biosynthesis/Glutamate racemase
Organism: Pseudomonas putida KT2440
7 reactions and 8 genes.

reaction | equation | compartment | EC | gene rule | PMID
R27A5E88F | D-glutamate <=> L-glutamate | cytoplasm | 5.1.1.3 | MURI_PSEPK | -
R57BBA729 | 2-oxoglutarate + L-aspartate <=> oxaloacetate + L-glutamate | cytoplasm | 2.6.1.1 | Q88GK0_PSEPK | -
RA9996BE5 | H(+) + NH4(+) + 2-oxoglutarate + NADPH <=> H2O + NADP(+) + L-glutamate | cytoplasm | 1.4.1.13, 1.4.1.3, 1.4.1.4 | Q88Q23_PSEPK | -
R83ED5B3 | H(+) + 2-oxoglutarate + L-glutamine + NADPH => NADP(+) + 2 L-glutamate | cytoplasm | 1.4.1.13 | Q88CV4_PSEPK and Q88CV5_PSEPK | -
R3DEA5779 | L-asparagine + H2O => NH4(+) + L-aspartate | cytoplasm | 3.5.1.1, 3.5.1.38, 3.5.5.4 | Q88QJ6_PSEPK | -
R8C012C2B | H2O + ATP + L-glutamine + L-aspartate => H(+) + diphosphate + AMP + L-asparagine + L-glutamate | cytoplasm | 6.3.5.4 | Q88M25_PSEPK | -
R90B66DB3 | L-aspartate => NH4(+) + fumarate | cytoplasm | 4.3.1.1 | Q88C45_PSEPK | -